Metabolic pathways - Polaribacter haliotis (part 7 of 7)
KEGG pathway phal01100
Organism: Polaribacter haliotis (Prokaryotes > Bacteria > Bacteroidota > Polaribacter)
Derived from the reference map by orthology, which does not show that the pathway is active here.

Further reactions:
* Molybdoenzyme molybdenum cofactor <=> Guanylyl molybdenum cofactor. Molybdoenzyme molybdenum cofactor + GTP <=> Guanylyl molybdenum cofactor + Diphosphate (R11581, EC 2.7.7.77). Catalysed by molybdenum cofactor guanylyltransferase: H9I45_12445.
* Molybdoenzyme molybdenum cofactor <=> Cytidylyl molybdenum cofactor. Molybdoenzyme molybdenum cofactor + CTP <=> Cytidylyl molybdenum cofactor + Diphosphate (R11582, EC 2.7.7.76). Catalysed by molybdenum cofactor cytidylyltransferase: H9I45_12695.
* 5-Oxoproline <=> L-Glutamate. ATP + 5-Oxoproline + 2 H2O <=> ADP + Orthophosphate + L-Glutamate (R00251, EC 3.5.2.9). Catalysed by 5-oxoprolinase (ATP-hydrolysing) subunit A: pxpA (H9I45_13205).
* Propanoate <=> Propanoyl-CoA. ATP + Propanoate + CoA <=> AMP + Diphosphate + Propanoyl-CoA (R00925, EC 6.2.1.1). Catalysed by acetyl-CoA synthetase: acs.
* Propanoate <=> Propanoyl phosphate. ATP + Propanoate <=> ADP + Propanoyl phosphate (R01353, EC 2.7.2.1). Catalysed by acetate kinase: H9I45_15705.
* D-Tagatose 6-phosphate <=> D-Tagatose 1,6-bisphosphate. D-Tagatose 6-phosphate + ATP <=> D-Tagatose 1,6-bisphosphate + ADP (R03236, EC 2.7.1.11). Catalysed by 6-phosphofructokinase 1: pfkA.
* D-Tagatose 6-phosphate <=> D-Tagatose 1,6-bisphosphate. CTP + D-Tagatose 6-phosphate <=> CDP + D-Tagatose 1,6-bisphosphate (R03237, EC 2.7.1.11). Catalysed by 6-phosphofructokinase 1: pfkA.
* D-Tagatose 6-phosphate <=> D-Tagatose 1,6-bisphosphate. UTP + D-Tagatose 6-phosphate <=> UDP + D-Tagatose 1,6-bisphosphate (R03238, EC 2.7.1.11). Catalysed by 6-phosphofructokinase 1: pfkA.
* D-Tagatose 6-phosphate <=> D-Tagatose 1,6-bisphosphate. ITP + D-Tagatose 6-phosphate <=> IDP + D-Tagatose 1,6-bisphosphate (R03239, EC 2.7.1.11). Catalysed by 6-phosphofructokinase 1: pfkA.
* Putrescine <=> N-Acetylputrescine. Acetyl-CoA + Putrescine <=> CoA + N-Acetylputrescine (R01154, EC 2.3.1.57). Catalysed by diamine N-acetyltransferase: H9I45_05320.
* N1-(3-Aminopropyl)agmatine <=> Spermidine. N1-(3-Aminopropyl)agmatine + H2O <=> Spermidine + Urea (R10347, EC 3.5.3.24). Catalysed by N1-aminopropylagmatine ureohydrolase: speB.
* 5-Hydroxy-N-formylkynurenine <=> 5-Hydroxykynurenine. 5-Hydroxy-N-formylkynurenine + H2O <=> 5-Hydroxykynurenine + Formate (R04911, EC 3.5.1.9). Catalysed by arylformamidase: H9I45_13420.
* L-Glutamate 5-semialdehyde <=> L-Glutamate. L-Glutamate 5-semialdehyde + NAD+ + H2O <=> L-Glutamate + NADH + H+ (R00245, EC 1.2.1.88). Catalysed by 1-pyrroline-5-carboxylate dehydrogenase: pruA.
* 3'-Phosphoadenylyl sulfate <=> Adenylyl sulfate. 3'-Phosphoadenylyl sulfate + H2O <=> Adenylyl sulfate + Orthophosphate (R00508, EC 3.1.3.7). Catalysed by bifunctional oligoribonuclease and PAP phosphatase NrnA: H9I45_01780.
* Lactose <=> alpha-D-Glucose + D-Galactose. Lactose + H2O <=> alpha-D-Glucose + D-Galactose (R01678, EC 3.2.1.23). Catalysed by beta-galactosidase: H9I45_00435, H9I45_05795, H9I45_13450, H9I45_14200.
* Raffinose <=> Sucrose. Raffinose + H2O <=> D-Galactose + Sucrose (R01103, EC 3.2.1.22). Catalysed by alpha-galactosidase: H9I45_13365.
* Melibiose <=> D-Glucose. Melibiose + H2O <=> D-Galactose + D-Glucose (R01101, EC 3.2.1.22). Catalysed by alpha-galactosidase: H9I45_13365.
* D-Gal alpha 1->6D-Gal alpha 1->6D-Glucose <=> D-Galactose. D-Gal alpha 1->6D-Gal alpha 1->6D-Glucose + H2O <=> D-Galactose + Melibiose (R05549, EC 3.2.1.22). Catalysed by alpha-galactosidase: H9I45_13365.
* Raffinose <=> Stachyose. Stachyose + H2O <=> Raffinose + D-Galactose (R03634, EC 3.2.1.22). Catalysed by alpha-galactosidase: H9I45_13365.
* sn-Glycerol 3-phosphate <=> Glycerone phosphate. sn-Glycerol 3-phosphate + NAD+ <=> Glycerone phosphate + NADH + H+ (R00842, EC 1.1.1.94). Catalysed by glycerol-3-phosphate dehydrogenase (NAD(P)+): H9I45_06175, H9I45_10545.
* sn-Glycerol 3-phosphate <=> Glycerone phosphate. sn-Glycerol 3-phosphate + NADP+ <=> Glycerone phosphate + NADPH + H+ (R00844, EC 1.1.1.94). Catalysed by glycerol-3-phosphate dehydrogenase (NAD(P)+): H9I45_06175, H9I45_10545.
* sn-Glycerol 3-phosphate <=> Glycerol. ATP + Glycerol <=> ADP + sn-Glycerol 3-phosphate (R00847, EC 2.7.1.30). Catalysed by glycerol kinase: glpK (H9I45_08115).
* 1,2-Diacyl-sn-glycerol <=> Phosphatidate. ATP + 1,2-Diacyl-sn-glycerol <=> ADP + Phosphatidate (R02240, EC 2.7.1.107). Catalysed by diacylglycerol kinase (ATP): H9I45_04075.
* N-Acetyl-D-glucosamine 6-phosphate <=> N-Acetylmuramic acid 6-phosphate. (R)-Lactate + N-Acetyl-D-glucosamine 6-phosphate <=> N-Acetylmuramic acid 6-phosphate + H2O (R08555, EC 4.2.1.126). Catalysed by N-acetylmuramic acid 6-phosphate etherase: murQ (H9I45_15865).
* 1-Aminocyclopropane-1-carboxylate <=> 2-Oxobutanoate. 1-Aminocyclopropane-1-carboxylate + H2O <=> 2-Oxobutanoate + Ammonia (R00997, EC 3.5.99.7). Catalysed by 1-aminocyclopropane-1-carboxylate deaminase: H9I45_08060.
* Lactosylceramide <=> Globotriaosylceramide. H2O + Globotriaosylceramide <=> D-Galactose + Lactosylceramide (R05961, EC 3.2.1.22). Catalysed by alpha-galactosidase: H9I45_13365.
* Globotriaosylceramide <=> Globoside. H2O + Globoside <=> N-Acetyl-D-galactosamine + Globotriaosylceramide (R05963, EC 3.2.1.52). Catalysed by hexosaminidase: H9I45_11005, H9I45_14205.
* GM3 <=> GM2. GM2 + H2O <=> GM3 + N-Acetyl-D-galactosamine (R06004, EC 3.2.1.52). Catalysed by hexosaminidase: H9I45_11005, H9I45_14205.
* 5-Dehydro-4-deoxy-D-glucuronate <=> (4S)-4,6-Dihydroxy-2,5-dioxohexanoate (R04383, EC 5.3.1.17). Catalysed by 4-deoxy-L-threo-5-hexosulose-uronate ketol-isomerase: kduI (H9I45_07750).
* 4-Deoxy-L-threo-hex-4-enopyranuronate <=> 5-Dehydro-4-deoxy-D-glucuronate (R13196, EC 4.2.99.25). Catalysed by unsaturated pyranuronate lyase: H9I45_00600.
* Cardiolipin <=> Phosphatidylglycerol. 2 Phosphatidylglycerol <=> Cardiolipin + Glycerol (R07390, EC 2.7.8.-). Catalysed by cardiolipin synthase A/B: cls (H9I45_15985).
* D-Glucose 6-phosphate <=> D-Fructose 6-phosphate (R00771, EC 5.3.1.9). Catalysed by glucose-6-phosphate isomerase: pgi.
* Lactosylceramide <=> Glucosylceramide. Lactosylceramide + H2O <=> Glucosylceramide + D-Galactose (R03355, EC 3.2.1.23). Catalysed by beta-galactosidase: H9I45_00435, H9I45_05795, H9I45_13450, H9I45_14200.
* Lactosylceramide sulfate <=> Gangliotriaosylceramide-II3 sulfate. Gangliotriaosylceramide-II3 sulfate + H2O <=> Lactosylceramide sulfate + N-Acetyl-D-galactosamine (R12963, EC 3.2.1.52). Catalysed by hexosaminidase: H9I45_11005, H9I45_14205.
* Glutathione <=> Cys-Gly. Glutathione + H2O <=> Cys-Gly + L-Glutamate (R00494, EC 3.4.19.13). Catalysed by gamma-glutamyltranspeptidase / glutathione hydrolase: ggt (H9I45_15540).
* Cys-Gly <=> Glycine + L-Cysteine. Cys-Gly + H2O <=> L-Cysteine + Glycine (R00899, EC 3.4.11.1, 3.4.11.2, 3.4.13.-). Catalysed by leucyl aminopeptidase: H9I45_01210; aminopeptidase N: H9I45_02490, H9I45_07910; dipeptidase D: H9I45_14770.
* Glutathione <=> (5-L-Glutamyl)-L-amino acid. Glutathione + L-Amino acid <=> Cys-Gly + (5-L-Glutamyl)-L-amino acid (R01262, EC 2.3.2.2). Catalysed by gamma-glutamyltranspeptidase / glutathione hydrolase: ggt.
* R-S-Glutathione <=> R-S-Cysteinylglycine. R-S-Glutathione + H2O <=> R-S-Cysteinylglycine + L-Glutamate (R03916, EC 2.3.2.2). Catalysed by gamma-glutamyltranspeptidase / glutathione hydrolase: ggt.
* R-S-Cysteinylglycine <=> S-Substituted L-cysteine. R-S-Cysteinylglycine + H2O <=> S-Substituted L-cysteine + Glycine (R04951, EC 3.4.11.1, 3.4.11.2, 3.4.13.-). Catalysed by leucyl aminopeptidase: H9I45_01210; aminopeptidase N: H9I45_02490, H9I45_07910; dipeptidase D: H9I45_14770.
* Glutathione disulfide <=> Glutathione. 2 Glutathione + NADP+ <=> Glutathione disulfide + NADPH + H+ (R00115, EC 1.8.1.7). Catalysed by glutathione reductase (NADPH): H9I45_08850.
* Glutathione disulfide <=> Glutathione. Hydrogen peroxide + 2 Glutathione <=> Glutathione disulfide + 2 H2O (R00274, EC 1.11.1.9). Catalysed by glutathione peroxidase: H9I45_06120.
* L-Fucono-1,5-lactone <=> L-Fuconate. L-Fucono-1,5-lactone + H2O <=> L-Fuconate (R10689, EC 3.1.1.120). Catalysed by L-fucono-1,5-lactonase: H9I45_05980.
* 4-Hydroxy-2-oxoglutarate <=> Glyoxylate. 4-Hydroxy-2-oxoglutarate <=> Pyruvate + Glyoxylate (R00470, EC 4.1.3.42). Catalysed by 2-dehydro-3-deoxyphosphogluconate aldolase / (4S)-4-hydroxy-2-oxoglutarate aldolase: H9I45_00645.
* L-Asparagine <=> L-Aspartate. L-Asparagine + H2O <=> L-Aspartate + Ammonia (R00485, EC 3.5.1.1). Catalysed by L-asparaginase: H9I45_09660; L-asparaginase / beta-aspartyl-peptidase: H9I45_11230.
* Nitrile <=> Ammonia. Nitrile + 2 H2O <=> Carboxylate + Ammonia (R00540, EC 3.5.5.1). Catalysed by nitrilase: H9I45_13635.
* L-Asparagine <=> L-Aspartate. ATP + L-Aspartate + L-Glutamine + H2O <=> AMP + Diphosphate + L-Asparagine + L-Glutamate (R00578, EC 6.3.5.4). Catalysed by asparagine synthase (glutamine-hydrolysing): asnB (H9I45_03410).
* ITP <=> IMP. ITP + H2O <=> IMP + Diphosphate (R00720, EC 3.6.1.66). Catalysed by XTP/dITP diphosphohydrolase: H9I45_01100.
* ITP <=> IDP. ATP + IDP <=> ADP + ITP (R00722, EC 2.7.4.6). Catalysed by nucleoside-diphosphate kinase: H9I45_01775.
* Ethanol <=> Acetaldehyde. Ethanol + NADP+ <=> Acetaldehyde + NADPH + H+ (R00746, EC 1.1.1.2). Catalysed by alcohol dehydrogenase (NADP+): H9I45_02725.
* Dolichyl phosphate D-mannose <=> GDP-mannose + Dolichyl phosphate. GDP-mannose + Dolichyl phosphate <=> GDP + Dolichyl phosphate D-mannose (R01009, EC 2.4.1.83). Catalysed by dolichol-phosphate mannosyltransferase: H9I45_11310.
* O-Acetyl-L-homoserine <=> L-Homocysteine. O-Acetyl-L-homoserine + Hydrogen sulfide <=> L-Homocysteine + Acetate (R01287, EC 2.5.1.49). Catalysed by O-acetylhomoserine (thiol)-lyase: H9I45_08010.
* 2-Oxosuccinamate <=> Oxaloacetate. 2-Oxosuccinamate + H2O <=> Oxaloacetate + Ammonia (R00348, EC 3.5.1.3). Catalysed by omega-amidase: H9I45_12115.
* Acyl-[acyl-carrier protein] <=> trans-2,3-Dehydroacyl-[acyl-carrier protein]. Acyl-[acyl-carrier protein] + NADP+ <=> trans-2,3-Dehydroacyl-[acyl-carrier protein] + NADPH + H+ (R01404, EC 1.3.1.10). Catalysed by enoyl-[acyl-carrier protein] reductase I: H9I45_16215.
* Cob(I)alamin <=> Cobamide coenzyme. ATP + Cob(I)alamin <=> Triphosphate + Cobamide coenzyme (R01492, EC 2.5.1.17). Catalysed by cob(I)alamin adenosyltransferase: H9I45_01150.
* Deoxycytidine <=> dCMP. dCMP + H2O <=> Deoxycytidine + Orthophosphate (R01664, EC 3.1.3.5). Catalysed by 5'/3'-nucleotidase: surE; 5'-nucleotidase / UDP-sugar diphosphatase: H9I45_01855.
* Deoxycytidine <=> dCMP. ATP + Deoxycytidine <=> ADP + dCMP (R01666, EC 2.7.1.74). Catalysed by deoxyadenosine/deoxycytidine kinase: H9I45_13070.
* Pyridoxal <=> Pyridoxamine. Pyridoxamine + H2O + Oxygen <=> Pyridoxal + Ammonia + Hydrogen peroxide (R01710, EC 1.4.3.5). Catalysed by pyridoxamine 5'-phosphate oxidase: pdxH.
* Pyridoxal <=> Pyridoxine. Pyridoxine + Oxygen <=> Pyridoxal + Hydrogen peroxide (R01711, EC 1.4.3.5). Catalysed by pyridoxamine 5'-phosphate oxidase: pdxH.
* (R)-S-Lactoylglutathione <=> (R)-Lactate. (R)-S-Lactoylglutathione + H2O <=> Glutathione + (R)-Lactate (R01736, EC 3.1.2.6). Catalysed by hydroxyacylglutathione hydrolase: H9I45_09320.
* O-Acetyl-L-homoserine <=> L-Homocysteine. O-Acetyl-L-homoserine + Thiosulfate + Thioredoxin + H+ <=> L-Homocysteine + Sulfite + Thioredoxin disulfide + Acetate (R02026). Catalysed by O-acetylhomoserine (thiol)-lyase: H9I45_08010.
* (S)-Lactaldehyde <=> Methylglyoxal. (S)-Lactaldehyde + NADP+ <=> Methylglyoxal + NADPH + H+ (R02260, EC 1.1.1.283). Catalysed by methylglyoxal/glyoxal reductase: H9I45_06465.
* Nicotinamide-beta-riboside <=> Nicotinamide. Nicotinamide-beta-riboside + Orthophosphate <=> Nicotinamide + alpha-D-Ribose 1-phosphate (R02294, EC 2.4.2.1). Catalysed by purine-nucleoside phosphorylase: H9I45_13720.
* Nicotinamide-beta-riboside <=> Nicotinamide D-ribonucleotide. Nicotinamide D-ribonucleotide + H2O <=> Nicotinamide-beta-riboside + Orthophosphate (R02323, EC 3.1.3.5). Catalysed by 5'/3'-nucleotidase: surE; 5'-nucleotidase / UDP-sugar diphosphatase: H9I45_01855.
* Nicotinamide D-ribonucleotide <=> NAD+. ATP + Nicotinamide D-ribonucleotide <=> Diphosphate + NAD+ (R00137, EC 2.7.7.18). Catalysed by nicotinate-nucleotide adenylyltransferase: H9I45_11985.
* 2,4-Diketo-3-deoxy-L-fuconate <=> (S)-Lactate. 2,4-Diketo-3-deoxy-L-fuconate + H2O <=> (S)-Lactate + Pyruvate (R10691, EC 3.7.1.26). Catalysed by 2,4-didehydro-3-deoxy-L-rhamnonate hydrolase: H9I45_05975.
* Deoxycytidine <=> Deoxyuridine. Deoxycytidine + H2O <=> Deoxyuridine + Ammonia (R02485, EC 3.5.4.5). Catalysed by cytidine deaminase: cdd.
* Deoxyuridine <=> dUMP. ATP + Deoxyuridine <=> ADP + dUMP (R02099, EC 2.7.1.21). Catalysed by thymidine kinase: H9I45_13035.
* Deoxyuridine <=> dUMP. dUMP + H2O <=> Deoxyuridine + Orthophosphate (R02102, EC 3.1.3.5). Catalysed by 5'/3'-nucleotidase: surE; 5'-nucleotidase / UDP-sugar diphosphatase: H9I45_01855.
* Deoxyuridine <=> Uracil. Deoxyuridine + Orthophosphate <=> Uracil + 2-Deoxy-D-ribose 1-phosphate (R02484, EC 2.4.2.3, 2.4.2.1). Catalysed by uridine phosphorylase: H9I45_01905; purine-nucleoside phosphorylase: H9I45_13720.
* (R)-S-Lactoylglutathione <=> Methylglyoxal. (R)-S-Lactoylglutathione <=> Glutathione + Methylglyoxal (R02530, EC 4.4.1.5). Catalysed by lactoylglutathione lyase: H9I45_07915, H9I45_11670.
* beta-D-Fructose 6-phosphate <=> alpha-D-Glucose 6-phosphate. alpha-D-Glucose 6-phosphate <=> beta-D-Fructose 6-phosphate (R02740, EC 5.3.1.9). Catalysed by glucose-6-phosphate isomerase: pgi.
* 2-Deoxy-D-ribose 5-phosphate <=> D-Glyceraldehyde 3-phosphate. 2-Deoxy-D-ribose 5-phosphate <=> D-Glyceraldehyde 3-phosphate + Acetaldehyde (R01066, EC 4.1.2.4). Catalysed by deoxyribose-phosphate aldolase: deoC (H9I45_11410).
* 3-Oxoacyl-[acyl-carrier protein] <=> (3R)-3-Hydroxyacyl-[acyl-carrier protein]. (3R)-3-Hydroxyacyl-[acyl-carrier protein] + NADP+ <=> 3-Oxoacyl-[acyl-carrier protein] + NADPH + H+ (R02767, EC 1.1.1.100). Catalysed by 3-oxoacyl-[acyl-carrier protein] reductase: H9I45_00465, fabG, H9I45_06115, H9I45_07170.
* (3R)-3-Hydroxyacyl-[acyl-carrier protein] <=> trans-2,3-Dehydroacyl-[acyl-carrier protein]. (3R)-3-Hydroxyacyl-[acyl-carrier protein] <=> trans-2,3-Dehydroacyl-[acyl-carrier protein] + H2O (R10208, EC 4.2.1.59). Catalysed by 3-hydroxyacyl-[acyl-carrier-protein] dehydratase: H9I45_10395; UDP-3-O-[3-hydroxymyristoyl] N-acetylglucosamine deacetylase / 3-hydroxyacyl-[acyl-carrier-protein] dehydratase: H9I45_03130.
* UDP-N-acetylmuramoyl-L-alanine <=> UDP-N-acetylmuramoyl-L-alanyl-D-glutamate. ATP + UDP-N-acetylmuramoyl-L-alanine + D-Glutamate <=> ADP + Orthophosphate + UDP-N-acetylmuramoyl-L-alanyl-D-glutamate (R02783, EC 6.3.2.9). Catalysed by UDP-N-acetylmuramoylalanine--D-glutamate ligase: murD (H9I45_13890).
* UDP-N-acetylmuramoyl-L-alanyl-gamma-D-glutamyl-L-lysine <=> UDPMurNAc(oyl-L-Ala-D-gamma-Glu-L-Lys-D-Ala-D-Ala). ATP + UDP-N-acetylmuramoyl-L-alanyl-gamma-D-glutamyl-L-lysine + D-Alanyl-D-alanine <=> ADP + Orthophosphate + UDPMurNAc(oyl-L-Ala-D-gamma-Glu-L-Lys-D-Ala-D-Ala) (R04573, EC 6.3.2.10). Catalysed by UDP-N-acetylmuramoyl-tripeptide--D-alanyl-D-alanine ligase: H9I45_06330.
* UDPMurNAc(oyl-L-Ala-D-gamma-Glu-L-Lys-D-Ala-D-Ala) <=> MurAc(oyl-L-Ala-D-gamma-Glu-L-Lys-D-Ala-D-Ala)-diphospho-undecaprenol. UDPMurNAc(oyl-L-Ala-D-gamma-Glu-L-Lys-D-Ala-D-Ala) + di-trans,poly-cis-Undecaprenyl phosphate <=> UMP + MurAc(oyl-L-Ala-D-gamma-Glu-L-Lys-D-Ala-D-Ala)-diphospho-undecaprenol (R05629, EC 2.7.8.13). Catalysed by phospho-N-acetylmuramoyl-pentapeptide-transferase: H9I45_13885.
* MurAc(oyl-L-Ala-D-gamma-Glu-L-Lys-D-Ala-D-Ala)-diphospho-undecaprenol <=> Undecaprenyl-diphospho-N-acetylmuramoyl-(N-acetylglucosamine)-L-alanyl-gamma-D-glutamyl-L-lysyl-D-alanyl-D-alanine. MurAc(oyl-L-Ala-D-gamma-Glu-L-Lys-D-Ala-D-Ala)-diphospho-undecaprenol + UDP-N-acetyl-alpha-D-glucosamine <=> Undecaprenyl-diphospho-N-acetylmuramoyl-(N-acetylglucosamine)-L-alanyl-gamma-D-glutamyl-L-lysyl-D-alanyl-D-alanine + UDP (R05662, EC 2.4.1.227). Catalysed by UDP-N-acetylglucosamine--N-acetylmuramyl-(pentapeptide) pyrophosphoryl-undecaprenol N-acetylglucosamine transferase: murG.
* XTP <=> Xanthosine 5'-phosphate. XTP + H2O <=> Xanthosine 5'-phosphate + Diphosphate (R02720, EC 3.6.1.66). Catalysed by XTP/dITP diphosphohydrolase: H9I45_01100.
* Pantetheine <=> Pantetheine 4'-phosphate. ATP + Pantetheine <=> ADP + Pantetheine 4'-phosphate (R02971, EC 2.7.1.33). Catalysed by type III pantothenate kinase: H9I45_14490.
* UDP-N-acetylmuramoyl-L-alanine <=> UDP-N-acetylmuramate. ATP + UDP-N-acetylmuramate + L-Alanine <=> ADP + Orthophosphate + UDP-N-acetylmuramoyl-L-alanine (R03193, EC 6.3.2.8). Catalysed by UDP-N-acetylmuramate--alanine ligase: H9I45_13905.
* 3'-AMP <=> Adenosine. 3'-AMP + H2O <=> Adenosine + Orthophosphate (R01562, EC 3.1.3.6). Catalysed by 5'/3'-nucleotidase: surE.
* 3'-UMP <=> Uridine. 3'-UMP + H2O <=> Uridine + Orthophosphate (R01877, EC 3.1.3.6). Catalysed by 5'/3'-nucleotidase: surE.
* Carbamate <=> Carbamoyl phosphate. ATP + Carbamate <=> ADP + Carbamoyl phosphate (R01395, EC 6.3.5.5). Catalysed by carbamoyl-phosphate synthase large subunit: carB; carbamoyl-phosphate synthase small subunit: carA.
* D-Allose 6-phosphate <=> D-Allulose 6-phosphate (R09030, EC 5.3.1.6). Catalysed by ribose 5-phosphate isomerase B: rpiB.
* L-Selenocysteine <=> L-Alanine + Hydrogen selenide. L-Selenocysteine + Reduced acceptor <=> Hydrogen selenide + L-Alanine + Acceptor (R03599, EC 4.4.1.16). Catalysed by cysteine desulfurase / selenocysteine lyase: H9I45_10820.
* Glutaminyl-tRNA <=> L-Glutamine. ATP + L-Glutamine + tRNA(Gln) <=> AMP + Diphosphate + Glutaminyl-tRNA (R03652, EC 6.1.1.18). Catalysed by glutaminyl-tRNA synthetase: H9I45_11660.
* 2-Dehydro-3-deoxy-L-fuconate <=> L-Fuconate. L-Fuconate <=> 2-Dehydro-3-deoxy-L-fuconate + H2O (R03688, EC 4.2.1.68). Catalysed by L-fuconate dehydratase: H9I45_05005, H9I45_05965.
* Phylloquinone <=> Phylloquinol. Phylloquinone + NADH + H+ <=> Phylloquinol + NAD+ (R03816, EC 1.6.5.2). Catalysed by NAD(P)H dehydrogenase (quinone): H9I45_13615.
* Glutaminyl-tRNA <=> L-Glutamyl-tRNA(Gln). Glutaminyl-tRNA + L-Glutamate + Orthophosphate + ADP <=> L-Glutamyl-tRNA(Gln) + L-Glutamine + ATP + H2O (R03905, EC 6.3.5.7). Catalysed by aspartyl-tRNA(Asn)/glutamyl-tRNA(Gln) amidotransferase subunit A: gatA (H9I45_14060).
* 3'-CMP <=> Cytidine. 3'-CMP + H2O <=> Cytidine + Orthophosphate (R02370, EC 3.1.3.6). Catalysed by 5'/3'-nucleotidase: surE.
* Globoside <=> alpha-D-Galactosyl-(1->4)-beta-D-galactosyl-(1->4)-beta-D-glucosyl-(1<->1)-ceramide. alpha-D-Galactosyl-(1->4)-beta-D-galactosyl-(1->4)-beta-D-glucosyl-(1<->1)-ceramide + N-Acetyl-D-galactosamine <=> Globoside + H2O (R04184, EC 3.2.1.52). Catalysed by hexosaminidase: H9I45_11005, H9I45_14205.
* alpha-D-Galactosyl-(1->4)-beta-D-galactosyl-(1->4)-beta-D-glucosyl-(1<->1)-ceramide <=> Lactosylceramide. alpha-D-Galactosyl-(1->4)-beta-D-galactosyl-(1->4)-beta-D-glucosyl-(1<->1)-ceramide + H2O <=> D-Galactose + Lactosylceramide (R03618, EC 3.2.1.22). Catalysed by alpha-galactosidase: H9I45_13365.
* N-Acetyl-D-galactosaminyl-(N-acetylneuraminyl)-D-galactosyl-D-glucosylceramide <=> GM3. N-Acetyl-D-galactosaminyl-(N-acetylneuraminyl)-D-galactosyl-D-glucosylceramide + H2O <=> GM3 + N-Acetyl-D-galactosamine (R04586, EC 3.2.1.52). Catalysed by hexosaminidase: H9I45_11005, H9I45_14205.
* L-Selenocystathionine <=> Selenohomocysteine. L-Selenocystathionine + H2O <=> Selenohomocysteine + Ammonia + Pyruvate (R04941, EC 4.4.1.13). Catalysed by cysteine-S-conjugate beta-lyase: H9I45_03670, H9I45_13065.
* Selenohomocysteine <=> L-Selenomethionine. Selenohomocysteine + 5-Methyltetrahydropteroyltri-L-glutamate <=> L-Selenomethionine + Tetrahydropteroyltri-L-glutamate (R09365, EC 2.1.1.13). Catalysed by 5-methyltetrahydrofolate--homocysteine methyltransferase: metH, H9I45_07935.
* L-Selenomethionine <=> Methaneselenol. L-Selenomethionine + H2O <=> Methaneselenol + Ammonia + 2-Oxobutanoate (R04770, EC 4.4.1.11). Catalysed by methionine-gamma-lyase: H9I45_08470.
* L-Selenomethionine <=> Selenomethionyl-tRNA(Met). ATP + L-Selenomethionine + tRNA(Met) <=> AMP + Diphosphate + Selenomethionyl-tRNA(Met) (R04773, EC 6.1.1.10). Catalysed by methionyl-tRNA synthetase: metG (H9I45_10210).
* GA2 <=> Lactosylceramide. GA2 + H2O <=> Lactosylceramide + N-Acetyl-D-galactosamine (R03492, EC 3.2.1.52). Catalysed by hexosaminidase: H9I45_11005, H9I45_14205.
* Guanosine 3'-phosphate <=> Guanosine. Guanosine 3'-phosphate + H2O <=> Guanosine + Orthophosphate (R02148, EC 3.1.3.6). Catalysed by 5'/3'-nucleotidase: surE.
* 4-Chlorocatechol <=> 5-Chloro-2-hydroxymuconic semialdehyde. 4-Chlorocatechol + Oxygen <=> 5-Chloro-2-hydroxymuconic semialdehyde (R05406, EC 1.13.11.2). Catalysed by catechol 2,3-dioxygenase: H9I45_06895.
* L-Allothreonine <=> Glycine. L-Allothreonine <=> Glycine + Acetaldehyde (R06171, EC 4.1.2.48). Catalysed by threonine aldolase: H9I45_01405.
* (6Z,9Z,12Z)-Octadecatrienoic acid <=> Linoleate. Linoleate + 2 Reduced ferredoxin + Oxygen + 2 H+ <=> (6Z,9Z,12Z)-Octadecatrienoic acid + 2 Oxidized ferredoxin + 2 H2O (R07063, EC 1.14.19.46). Catalysed by sn-1 linoleoyl-lipid 6-desaturase: H9I45_13935.
* Linamarin <=> Acetone cyanohydrin. Linamarin + H2O <=> Acetone cyanohydrin + beta-D-Glucose (R10040, EC 3.2.1.21). Catalysed by beta-glucosidase: H9I45_05865; beta-glucosidase: H9I45_00735, bglX, H9I45_09550, H9I45_15915.
* L-Allothreonine <=> L-2-Amino-3-oxobutanoic acid. L-Allothreonine + NADP+ <=> L-2-Amino-3-oxobutanoic acid + NADPH + H+ (R10851, EC 1.1.1.381). Catalysed by 3-hydroxy acid dehydrogenase / malonic semialdehyde reductase: H9I45_10325.
* (S)-2-Aminobutanoate <=> 2-Oxobutanoate. (S)-2-Aminobutanoate + 2-Oxoglutarate <=> 2-Oxobutanoate + L-Glutamate (R10991, EC 2.6.1.42). Catalysed by branched-chain amino acid aminotransferase: H9I45_04985, H9I45_13375.
* H. pylori KDO2-lipid IVA <=> Stearoyl-KDO2-lipid IVA. Octadecanoyl-[acyl-carrier protein] + H. pylori KDO2-lipid IVA <=> Stearoyl-KDO2-lipid IVA + Acyl-carrier protein (R12193, EC 2.3.1.-). Catalysed by Kdo2-lipid IVA lauroyltransferase/acyltransferase: H9I45_00245.
* Daidzin <=> Daidzein. Daidzin + H2O <=> Daidzein + beta-D-Glucose (R13051, EC 3.2.1.21). Catalysed by beta-glucosidase: H9I45_00735, bglX, H9I45_09550, H9I45_15915; beta-glucosidase: H9I45_05865.
* beta-L-Fucopyranose <=> L-Fucono-1,5-lactone. beta-L-Fucopyranose + NADP+ <=> L-Fucono-1,5-lactone + NADPH + H+ (R13105, EC 1.1.1.435). Catalysed by L-fucose dehydrogenase: H9I45_05985.
* Acyl-[acyl-carrier protein] + Malonyl-[acyl-carrier protein] <=> 3-Oxoacyl-[acyl-carrier protein] + CO2 + Acyl-carrier protein (R02768, EC 2.3.1.179, 2.3.1.41). Catalysed by 3-oxoacyl-[acyl-carrier-protein] synthase I: H9I45_10390; 3-oxoacyl-[acyl-carrier-protein] synthase II: fabF.

Other genes on the map:
* H9I45_07660: c-type cytochrome [K00406]
* H9I45_07665: CcoQ/FixQ family Cbb3-type cytochrome c oxidase assembly chaperone [K00407]
* H9I45_02660: acyl-CoA desaturase [K00507; EC 1.14.19.1]
* atpB (H9I45_11185): F0F1 ATP synthase subunit A [K02108]
* H9I45_11195: F0F1 ATP synthase subunit B [K02109]
* atpE (H9I45_11190): ATP synthase F0 subunit C [K02110]
* H9I45_11205: F0F1 ATP synthase subunit alpha [K02111; EC 7.1.2.2, 7.2.2.1]
* H9I45_09740: F0F1 ATP synthase subunit beta [K02112; EC 7.1.2.2, 7.2.2.1]
* atpH (H9I45_11200): ATP synthase F1 subunit delta [K02113]
* H9I45_09735: F0F1 ATP synthase subunit epsilon [K02114]
* atpG (H9I45_11210): ATP synthase F1 subunit gamma [K02115]
* H9I45_09335: cbb3-type cytochrome c oxidase subunit I [K02274; EC 7.1.1.9]
* H9I45_09340: cytochrome c oxidase subunit II [K02275; EC 7.1.1.9]
* H9I45_11430: cytochrome c oxidase subunit 3 [K02276; EC 7.1.1.9]
* H9I45_11435: cytochrome c oxidase subunit 3 [K02276; EC 7.1.1.9]
* H9I45_11440: cytochrome C oxidase subunit IV family protein [K02277; EC 7.1.1.9]
* H9I45_00470: transporter [K02431; EC 5.1.3.29]
* nagB (H9I45_07710): glucosamine-6-phosphate deaminase [K02564; EC 3.5.99.6]
* H9I45_09930: O-antigen ligase family protein [K02847; EC 2.4.99.26]
* H9I45_13875: transpeptidase family protein [K03587; EC 3.4.16.4]
* H9I45_07120: NAD(P)/FAD-dependent oxidoreductase [K03885; EC 1.6.5.9]
* H9I45_11755: transglycosylase domain-containing protein [K05366; EC 2.4.99.28, 3.4.16.4]
* mrdA (H9I45_09175): penicillin-binding protein 2 [K05515; EC 3.4.16.4]
* ccoN (H9I45_07670): cytochrome-c oxidase, cbb3-type subunit I [K15862; EC 7.1.1.9]

Modules complete in this genome:
* Lysine biosynthesis, DAP aminotransferase pathway, aspartate => lysine (M00527)
* Valine/isoleucine biosynthesis, pyruvate => valine / 2-oxobutanoate => isoleucine (M00019)
* Tryptophan biosynthesis, chorismate => tryptophan (M00023)
* C10-C20 isoprenoid biosynthesis, bacteria (M00364)
* Histidine biosynthesis, PRPP => histidine (M00026)
* Methionine degradation (M00035)
* De novo purine biosynthesis, PRPP + glutamine => IMP (M00048)
* Adenine ribonucleotide biosynthesis, IMP => ADP,ATP (M00049)
* Guanine ribonucleotide biosynthesis, IMP => GDP,GTP (M00050)
* Pyrimidine ribonucleotide biosynthesis, UMP => UDP/UTP,CDP/CTP (M00052)
* Cytochrome c oxidase, cbb3-type (M00156)
* Deoxyribonucleotide biosynthesis, ADP/GDP/CDP/UDP => dATP/dGTP/dCTP/dUTP (M00053)
* beta-Oxidation, acyl-CoA synthesis (M00086)
* CMP-KDO biosynthesis, ribulose-5P => CMP-KDO (M00063)
* C1-unit interconversion, prokaryotes (M00140)
* Tryptophan metabolism, tryptophan => kynurenine => 2-aminomuconate (M00038)
* Histidine degradation, histidine => N-formiminoglutamate => glutamate (M00045)
* Citrate cycle, first carbon oxidation, oxaloacetate => 2-oxoglutarate (M00010)
* Citrate cycle, second carbon oxidation, 2-oxoglutarate => oxaloacetate (M00011)
* Glycolysis, core module involving three-carbon compounds (M00002)
* Gluconeogenesis, oxaloacetate => fructose-6P (M00003)
* PRPP biosynthesis, ribose-5P => PRPP (M00005)
* Glycolysis (Embden-Meyerhof pathway), glucose => pyruvate (M00001)
* Pentose phosphate pathway, non-oxidative phase, fructose-6P => ribose-5P (M00007)
* Citrate cycle (TCA cycle, Krebs cycle) (M00009)
* Proline biosynthesis, glutamate => proline (M00015)
* Threonine biosynthesis, aspartate => homoserine => threonine (M00018)
* Coenzyme A biosynthesis, pantothenate => CoA (M00120)
* Heme biosynthesis, plants and bacteria, glutamate => heme (M00121)
* Lycopene biosynthesis, geranylgeranyl-PP => lycopene (M00097)
* Isoleucine biosynthesis, pyruvate => 2-oxobutanoate (M00535)
* Cytochrome c oxidase, prokaryotes (M00155)
* Glycine cleavage system (M00621)
* Galactose degradation, Leloir pathway, galactose => alpha-D-glucose-1P (M00632)
* UDP-Gal biosynthesis, Gal => UDP-Gal (M00554)
* Isoleucine biosynthesis, threonine => 2-oxobutanoate => isoleucine (M00570)
* Galacturonate degradation, bacteria, galacturonate => pyruvate + glyceraldehyde-3P (M00631)
* F-type ATPase, prokaryotes and chloroplasts (M00157)
* Phosphate acetyltransferase-acetate kinase pathway, acetyl-CoA => acetate (M00579)
* Leucine biosynthesis, 2-oxoisovalerate => 2-oxoisocaproate (M00432)
* Fatty acid biosynthesis, initiation (M00082)
* Fatty acid biosynthesis, elongation (M00083)
* CAM (Crassulacean acid metabolism), dark (M00168)
* Pyruvate oxidation, pyruvate => acetyl-CoA (M00307)
* Phosphatidylethanolamine (PE) biosynthesis, PA => PS => PE (M00093)
* dTDP-L-Rha biosynthesis, Glc-1P => dTDP-L-Rha (M00793)
* Glycogen biosynthesis, glucose-1P => glycogen/starch (M00854)
* Lipoic acid biosynthesis, plants and bacteria, octanoyl-ACP => dihydrolipoyl-E2/H (M00881)
* Proline degradation, proline => glutamate (M00970)
* Proline metabolism (M00972)
* NAD biosynthesis, tryptophan => quinolinate => NAD (M00912)
* GDP-L-Fuc biosynthesis, GDP-Man => GDP-L-Fuc (M01016)
* UDP-GalNAcA biosynthesis, UDP-GlcNAc => UDP-GalNAcA (M01036)
* UDP-ManNAcA biosynthesis, UDP-GlcNAc => UDP-ManNAcA (M01014)
* Zeaxanthin biosynthesis, lycopene => beta-carotene => zeaxanthin (M01045)
* GDP-Man biosynthesis, Fru-6P => GDP-Man (M01000)

Related pathways:
* Glycolysis / Gluconeogenesis; Citrate cycle (TCA cycle); Pentose phosphate pathway; Pentose and glucuronate interconversions; Fructose and mannose metabolism; Galactose metabolism; Ascorbate and aldarate metabolism; Fatty acid biosynthesis; Fatty acid degradation; Mycolic acid biosynthesis; Steroid biosynthesis; Ubiquinone and other terpenoid-quinone biosynthesis; Oxidative phosphorylation; Arginine biosynthesis; Purine metabolism; Pyrimidine metabolism; Alanine, aspartate and glutamate metabolism; Glycine, serine and threonine metabolism; Monobactam biosynthesis; Cysteine and methionine metabolism; Valine, leucine and isoleucine degradation; Valine, leucine and isoleucine biosynthesis; Lysine biosynthesis; Lysine degradation; Penicillin and cephalosporin biosynthesis; Arginine and proline metabolism; Carbapenem biosynthesis; Histidine metabolism; Tyrosine metabolism; Phenylalanine metabolism; Benzoate degradation; Tryptophan metabolism; Phenylalanine, tyrosine and tryptophan biosynthesis; Novobiocin biosynthesis; beta-Alanine metabolism; Taurine and hypotaurine metabolism; Selenocompound metabolism; Cyanoamino acid metabolism; D-Amino acid metabolism; Glutathione metabolism; Starch and sucrose metabolism; Other glycan degradation; Amino sugar and nucleotide sugar metabolism; Streptomycin biosynthesis; Polyketide sugar unit biosynthesis; Acarbose and validamycin biosynthesis; Lipopolysaccharide biosynthesis; O-Antigen nucleotide sugar biosynthesis; O-Antigen repeat unit biosynthesis; Exopolysaccharide biosynthesis; Peptidoglycan biosynthesis; Teichoic acid biosynthesis; Glycerolipid metabolism; Glycerophospholipid metabolism; alpha-Linolenic acid metabolism; Sphingolipid metabolism; Pyruvate metabolism; Xylene degradation; Aminobenzoate degradation; Glyoxylate and dicarboxylate metabolism; Nitrotoluene degradation; Propanoate metabolism; Styrene degradation; Butanoate metabolism; C5-Branched dibasic acid metabolism; One carbon pool by folate; Methane metabolism; Carbon fixation by Calvin cycle; Other carbon fixation pathways; Thiamine metabolism; Riboflavin metabolism; Vitamin B6 metabolism; Nicotinate and nicotinamide metabolism; Pantothenate and CoA biosynthesis; Biotin metabolism; Lipoic acid metabolism; Folate biosynthesis; Porphyrin metabolism; Terpenoid backbone biosynthesis; Carotenoid biosynthesis; Pinene, camphor and geraniol degradation; Nitrogen metabolism; Sulfur metabolism; Degradation of flavonoids; Biosynthesis of various plant secondary metabolites; Biosynthesis of unsaturated fatty acids
